Pathway: Biotin metabolism - Lactiplantibacillus plantarum WCFS1
KEGG pathway lpl00780
Organism: Lactiplantibacillus plantarum WCFS1 (Prokaryotes > Bacteria > Bacilli > Lactiplantibacillus)
Genes are placed on KEGG's reference pathway by orthology. The organism may not use every step.
Class: Metabolism > Metabolism of cofactors and vitamins

Biotin (vitamin H or vitamin B7) is the essential cofactor of biotin-dependent carboxylases, such as pyruvate carboxylase and acetyl-CoA carboxylase. Mammals cannot synthesize biotin, while in bacteria, fungi, and plants it is synthesized from pimelate thioester through different pathways. In E. coli and many organisms, pimelate thioester is derived from malonyl-ACP. The pathway starts with the methylation to malonyl-ACP methyl ester, followed by the fatty acid chain elongation cycle to form pimeloyl-ACP methyl ester, which is then demethylated to form pimeloyl-ACP. Pimeloyl-ACP is converted to biotin through the final four steps in the biotin bicyclic ring assembly, which are conserved among biotin-producing organisms. In B. subtilis, biotin is derived from pimeloyl-ACP formed by oxidative cleavage of long-chain acyl-ACPs. Some bacteria synthesize biotin from pimeloyl-CoA derived from pimelate. Biotin is covalently attached to biotin-dependent carboxylase by biotin protein ligase, also known as holocarboxylase synthase in mammals, to form an active holocarboxylase. After degradation of the biotinylated carboxylase into biocytin, it is further degraded by biotinidase to release free biotin, which is recycled in holocarboxylase synthesis. Biotin is catabolized by beta-oxidation of the valeric acid side chain or oxidation of sulfur in the heterocyclic ring.

## Pimeloyl-ACP biosynthesis, BioC-BioH pathway, malonyl-ACP => pimeloyl-ACP (module M00572, partly present)
1. Malonyl-[acyl-carrier protein] => Malonyl-[acp] methyl ester. Reaction R09543. No gene is listed for this step.
2. Malonyl-[acp] methyl ester => 3-Ketoglutaryl-[acp] methyl ester. Malonyl-[acp] methyl ester + Malonyl-[acyl-carrier protein] <=> 3-Ketoglutaryl-[acp] methyl ester + CO2 + Acyl-carrier protein (R10115, EC 2.3.1.179). Catalysed by 3-oxoacyl-[acyl-carrier-protein] synthase II: fabF (lp_1675).
3. 3-Ketoglutaryl-[acp] methyl ester => 3-Hydroxyglutaryl-[acp] methyl ester. 3-Ketoglutaryl-[acp] methyl ester + NADPH + H+ <=> 3-Hydroxyglutaryl-[acp] methyl ester + NADP+ (R10116, EC 1.1.1.100). Catalysed by 3-oxoacyl-[acyl-carrier protein] reductase: fabG2 (lp_2764), lp_0159, fabG1 (lp_1674).
4. 3-Hydroxyglutaryl-[acp] methyl ester => Enoylglutaryl-[acp] methyl ester. 3-Hydroxyglutaryl-[acp] methyl ester <=> Enoylglutaryl-[acp] methyl ester + H2O (R10117, EC 4.2.1.59). Catalysed by 3-hydroxyacyl-[acyl-carrier-protein] dehydratase: fabZ1 (lp_1670), fabZ2 (lp_1677).
5. Enoylglutaryl-[acp] methyl ester => Glutaryl-[acp] methyl ester. Enoylglutaryl-[acp] methyl ester + NADPH + H+ <=> Glutaryl-[acp] methyl ester + NADP+ (R10118, EC 1.3.1.10). Catalysed by enoyl-[acyl-carrier protein] reductase I: fabI (lp_1681).
6. Glutaryl-[acp] methyl ester => 3-Ketopimeloyl-[acp] methyl ester. Glutaryl-[acp] methyl ester + Malonyl-[acyl-carrier protein] <=> 3-Ketopimeloyl-[acp] methyl ester + CO2 + Acyl-carrier protein (R10119, EC 2.3.1.179). Catalysed by 3-oxoacyl-[acyl-carrier-protein] synthase II: fabF.
7. 3-Ketopimeloyl-[acp] methyl ester => 3-Hydroxypimeloyl-[acp] methyl ester. 3-Ketopimeloyl-[acp] methyl ester + NADPH + H+ <=> 3-Hydroxypimeloyl-[acp] methyl ester + NADP+ (R10120, EC 1.1.1.100). Catalysed by 3-oxoacyl-[acyl-carrier protein] reductase: fabG2, lp_0159, fabG1.
8. 3-Hydroxypimeloyl-[acp] methyl ester => Enoylpimeloyl-[acp] methyl ester. 3-Hydroxypimeloyl-[acp] methyl ester <=> Enoylpimeloyl-[acp] methyl ester + H2O (R10121, EC 4.2.1.59). Catalysed by 3-hydroxyacyl-[acyl-carrier-protein] dehydratase: fabZ1, fabZ2.
9. Enoylpimeloyl-[acp] methyl ester => Pimeloyl-[acyl-carrier protein] methyl ester. Enoylpimeloyl-[acp] methyl ester + NADPH + H+ <=> Pimeloyl-[acyl-carrier protein] methyl ester + NADP+ (R10122, EC 1.3.1.10). Catalysed by enoyl-[acyl-carrier protein] reductase I: fabI.
10. Pimeloyl-[acyl-carrier protein] methyl ester => Pimeloyl-[acyl-carrier protein]. Reaction R09725. No gene is listed for this step.

## Further reactions
- Biotin => Biotinyl-5'-AMP. ATP + Biotin <=> Diphosphate + Biotinyl-5'-AMP (R01074, EC 6.3.4.15). Catalysed by BirA family transcriptional regulator, biotin operon repressor / biotin---[acetyl-CoA-carboxylase] ligase: birA1 (lp_0337), birA2 (lp_0854).
- Biotinyl-5'-AMP => Holo-[carboxylase]. Biotinyl-5'-AMP + Apo-[carboxylase] <=> AMP + Holo-[carboxylase] (R05145, EC 6.3.4.15). Catalysed by BirA family transcriptional regulator, biotin operon repressor / biotin---[acetyl-CoA-carboxylase] ligase: birA1, birA2.
